minNW_allOutput (diCenzo-GC/Tn-Core): Vitamin B6 metabolism
Organism: an organism or community that the file does not name
8 reactions.
The model file names no subsystems; reactions are grouped by the subsystem or pathway that their identifiers have in BiGG, VMH, KEGG or MetaCyc, so a group may be only a fragment of its pathway.

reaction | equation | compartment | EC | gene rule | PMID
D-erythrose 4-phosphate:NAD+ oxidoreductase | H2O + NAD + D-Erythrose4-phosphate → 2 H+ + NADH + 4-Phosphoerythronate | cytosol | 1.2.1.72 | - | -
4-phospho-D-erythronate:NAD+ 2-oxidoreductase | NAD + 4-Phosphoerythronate ⇌ H+ + NADH + 2-Oxo-3-hydroxy-4-phosphobutanoate | cytosol | 1.1.1.290 | - | -
O-Phospho-4-hydroxy-L-threonine:2-oxoglutarate aminotransferase | 2-Oxoglutarate + 4-(Phosphonooxy)-threonine ⇌ L-Glutamate + 2-Oxo-3-hydroxy-4-phosphobutanoate | cytosol | 2.6.1.52 | - | -
NAD-dependent threonine 4-phosphate dehydrogenase | NAD + 4-(Phosphonooxy)-threonine ⇌ H+ + NADH + 2-Amino-3-oxo-4-phosphonooxybutyrate | cytosol | 1.1.1.262 | - | -
rxn05116 | H+ + 2-Amino-3-oxo-4-phosphonooxybutyrate → CO2 + 3-Amino-2-oxopropyl phosphate | cytosol | - | - | -
pyridoxine 5'-phosphate synthase | 1-deoxy-D-xylulose5-phosphate + 3-Amino-2-oxopropyl phosphate → 2 H+ + 2 H2O + Phosphate + Pyridoxine phosphate | cytosol | 2.6.99.2 | - | -
Pyridoxine 5-phosphate:oxygen oxidoreductase (deaminating) | O2 + Pyridoxine phosphate → Pyridoxal phosphate + H2O2 | cytosol | 1.4.3.5 | - | -
rxn05144 | Glyceraldehyde3-phosphate + L-Glutamine + D-Ribulose5-phosphate → 2 H+ + 3 H2O + Phosphate + Pyridoxal phosphate + L-Glutamate | cytosol | - | - | -